reference_database_1000 (csiro/PLUM): Fatty acid degradation, mitochondria
Organism: Pseudomonas aeruginosa PAO1
3 reactions.
The model file names no subsystems; reactions are grouped by the subsystem or pathway that their identifiers have in BiGG, VMH, KEGG or MetaCyc, so a group may be only a fragment of its pathway.

1. Carnitine acyltransferase (C16:4(6Z,9Z,12Z,15Z)) (CATC1646Z9Z12Z15Z_c)
   (6Z,9Z,12Z,15Z)-hexadecatetraenoyl-CoA (C16:4) + L-Carnitine -> (6Z,9Z,12Z,15Z)-hexadecatetrenoyl-l-carnitine + Coenzyme A  (cytosol)

2. Beta-ketoacyl CoA thiolase (20:4 3-oxo-(5Z,8Z,11Z,14Z)) (KAT204_3OXO5Z8Z11Z14Z_x)
   3-oxo-(5Z,8Z,11Z,14Z)-eicosatetraenoyl-CoA + Coenzyme A -> (3Z,6Z,9Z,12Z)-octadecatetraenoyl-CoA + Acetyl-CoA  (peroxisome)

3. Acyl-CoA oxidase (20:4(5Z,8Z,11Z,14Z)) (ACOAOX204_5Z8Z11Z14Z_x)
   C20:4-CoA + Flavin adenine dinucleotide oxidized -> (2E,5Z,8Z,11Z,14Z)-eicosapentaenoyl-CoA + Flavin adenine dinucleotide reduced  (peroxisome)